rk_C_griseus (natJimenez/eukaryo_methods): Insect hormone biosynthesis
Organism: an organism or community that the file does not name
3 reactions and 5 genes.
The model file names no subsystems; reactions are grouped by the subsystem or pathway that their identifiers have in BiGG, VMH, KEGG or MetaCyc, so a group may be only a fragment of its pathway.

reaction | equation | compartment | EC | gene rule | PMID
MNXR111724: farnesal:NAD+ oxidoreductase | H2O + NAD+ + 2-trans,6-trans-Farnesal -> NADH + H+ + Farnesoic acid | system | 1.2.1.3 | EGW12364.1 or EGW04004.1 | -
MNXR111727: juvenile hormone III acylhydrolase | H2O + Juvenile hormone III -> Methanol + Juvenile hormone III acid | system | 3.1.1.59 | EGW11230.1 or EGW02956.1 or EGV93902.1 | -
MNXR111728 | H2O + (10S)-Juvenile hormone III diol -> Methanol + (10S)-Juvenile hormone III acid diol | system | 3.1.1.59 | EGW11230.1 or EGW02956.1 or EGV93902.1 | -